Pyrimidine synthesis in Escherichia coli DEC6E
Subsystem of AGORA2 Escherichia coli DEC6E, a genome-scale metabolic model of Escherichia coli DEC6E, version 2.01. It holds 23 reactions and 20 genes.

reaction | equation | compartment | EC | gene rule | PMID
Carbamoyl-Phosphate Synthase (Glutamine-Hydrolysing) | 2 ATP + L-glutamine + H2O + Bicarbonate -> 2 ADP + Carbamoyl phosphate + L-glutamate + 2 H+ + phosphate | cytosol | 6.3.5.5 | 868164.3.5036_4.peg or 868164.3.5037_1.peg | -
aspartate carbamoyltransferase | L-aspartate + Carbamoyl phosphate -> N-Carbamoyl-L-aspartate + H+ + phosphate | cytosol | 2.1.3.2 | 868164.3.4886_5.peg | -
Dihydroorotase | (S)-dihydroorotate + H2O <-> N-Carbamoyl-L-aspartate + H+ | cytosol | 3.5.2.3 | 868164.3.1183_6.peg | -
CTP Synthase (Glutamine) | ATP + L-glutamine + H2O + UTP -> ADP + CTP + L-glutamate + 2 H+ + phosphate | cytosol | 6.3.4.2 | 868164.3.3180_19.peg | -
dihydoorotic acid dehydrogenase (quinone8) | (S)-dihydroorotate + Ubiquinone-8 -> Orotate + Ubiquinol-8 | cytosol | 1.3.5.2 | 868164.3.943_7.peg | -
Orotidine-5-phosphate pyrophosphate phosphoribosyltransferase | Orotate + 5-Phospho-alpha-D-ribose 1-diphosphate -> Orotidine 5-phosphate + Diphosphate | cytosol | 2.4.2.10 | 868164.3.4135_13.peg | -
Orotidine-5-Phosphate Decarboxylase | H+ + Orotidine 5-phosphate -> CO2 + UMP | cytosol | 4.1.1.23 | 868164.3.1457_14.peg | -
dihydroorotic acid (menaquinone-8) | (S)-dihydroorotate + Menaquinone 8 -> Menaquinol 8 + Orotate | cytosol | 1.3.5.2 | 868164.3.943_7.peg | -
Uridine Kinase (ATP:Uridine) | ATP + Uridine -> ADP + H+ + UMP | cytosol | 2.7.1.213, 2.7.1.48 | BB92_RS11940 or WP_001295424.1 or (WP_000808392.1 or BB92_RS08665) | -
cytidine kinase (dCTP:Cytidine) | Cytidine + dCTP -> CMP + dCDP + H+ | cytosol | 2.7.1.48 | BB92_RS11940 or (BB92_RS08665 or WP_000808392.1) | -
cytidine kinase (dUTP:Cytidine) | Cytidine + dUTP -> CMP + dUDP + H+ | cytosol | 2.7.1.48 | BB92_RS11940 or (WP_000808392.1 or BB92_RS08665) | -
cytidine kinase (dATP:Cytidine) | Cytidine + dATP -> CMP + dADP + H+ | cytosol | 2.7.1.48 | BB92_RS11940 or (BB92_RS08665 or WP_000808392.1) | -
cytidine kinase (dGTP:Cytidine) | Cytidine + dGTP -> CMP + dGDP + H+ | cytosol | 2.7.1.48 | BB92_RS11940 or (BB92_RS08665 or WP_000808392.1) | -
cytidine kinase (dTTP:Cytidine) | Cytidine + dTTP -> CMP + dTDP + H+ | cytosol | 2.7.1.48 | BB92_RS11940 or (WP_000808392.1 or BB92_RS08665) | -
uridine kinase (GTP:Uridine) | GTP + Uridine -> GDP + H+ + UMP | cytosol | 2.7.1.48 | BB92_RS11940 or WP_001295424.1 or (BB92_RS08665 or WP_000808392.1) | -
uridine kinase (ITP:Uridine) | ITP(3-) + Uridine -> H+ + IDP(3-) + UMP | cytosol | 2.7.1.48 | BB92_RS11940 or WP_001295424.1 or (BB92_RS08665 or WP_000808392.1) | -
uridine kinase (UTP:Uridine) | Uridine + UTP -> H+ + UDP + UMP | cytosol | 2.7.1.48 | BB92_RS11940 or (WP_000808392.1 or BB92_RS08665) | -
uridine kinase (dCTP:Uridine) | dCTP + Uridine -> dCDP + H+ + UMP | cytosol | 2.7.1.48 | BB92_RS11940 or (BB92_RS08665 or WP_000808392.1) | -
uridine kinase (dUTP:Uridine) | dUTP + Uridine -> dUDP + H+ + UMP | cytosol | 2.7.1.48 | BB92_RS11940 or (BB92_RS08665 or WP_000808392.1) | -
uridine kinase (dATP:Uridine) | dATP + Uridine -> dADP + H+ + UMP | cytosol | 2.7.1.48 | BB92_RS11940 or (WP_000808392.1 or BB92_RS08665) | -
uridine kinase (dGTP:Uridine) | dGTP + Uridine -> dGDP + H+ + UMP | cytosol | 2.7.1.48 | BB92_RS11940 or (BB92_RS08665 or WP_000808392.1) | -
uridine kinase (dTTP:Uridine) | dTTP + Uridine -> dTDP + H+ + UMP | cytosol | 2.7.1.48 | BB92_RS11940 or (WP_000808392.1 or BB92_RS08665) | -
yUMP synthetase | alpha-D-Ribose 5-phosphate + uracil <-> H2O + Pseudouridine 5-phosphate | cytosol | 4.2.1.70 | (BB92_RS06750 and BB92_RS10730) or (BB92_RS16985 and BB92_RS16325 and BB92_RS22735 and BB92_RS11395 and (WP_000846343.1 or BB92_RS17345) and unknown gene) | -